UMP biosynthesis III in an organism or community that the file does not name
Subsystem of filtered-Reactions.tbl (DriesClose/Validation-PaRMMoSaHN), a genome-scale metabolic model of an organism or community that the file does not name. It holds 8 reactions and 6 genes.

- H2O + 2 ATP + L-Glutamine + H2CO3 => Phosphate + 2 H+ + 2 ADP + L-Glutamate + Carbamoylphosphate in the cytosol. hydrogen-carbonate:L-glutamine amido-ligase (ADP-forming, carbamate-phosphorylating) (EC 6.3.5.5, 2.7.2.9), encoded by MAHDIM_07725 and MAHDIM_09030.
- Carbamoylphosphate + L-Aspartate <=> Phosphate + H+ + N-Carbamoyl-L-aspartate in the cytosol. Carbamoyl-phosphate:L-aspartate carbamoyltransferase (EC 2.1.3.2), no gene assigned.
- H2O + S-Dihydroorotate <=> H+ + N-Carbamoyl-L-aspartate in the cytosol. (S)-Dihydroorotate amidohydrolase (EC 3.5.2.3), encoded by MAHDIM_06145.
- NAD + S-Dihydroorotate => H+ + NADH + Orotate in the cytosol. (S)-dihydroorotate:NAD+ oxidoreductase (EC 1.3.1.14), encoded by MAHDIM_07655.
- PRPP + Orotate => PPi + H+ + Orotidylic acid in the cytosol. Orotidine-5'-phosphate:diphosphate phospho-alpha-D-ribosyl-transferase (EC 2.4.2.10), encoded by MAHDIM_06140.
- H+ + Orotidylic acid => CO2 + UMP in the cytosol. orotidine-5'-phosphate carboxy-lyase (UMP-forming) (EC 4.1.1.23), encoded by MAHDIM_07645.
- 2 ATP + H2CO3 + NH3 => Phosphate + 2 H+ + 2 ADP + Carbamoylphosphate in the cytosol. rxn07456 (EC 6.3.5.5, 2.7.2.9), encoded by MAHDIM_07725 and MAHDIM_09030.
- PRPP + 5-FU => PPi + 5-Fluorouridine monophosphate in the cytosol. 5-fluorouridine monophosphate:diphosphate phospho-alpha-D-ribosyl-transferase (EC 2.4.2.10), encoded by MAHDIM_06140.